Saldivar2024 - iAS473 - Methylacidiphilum fumariolicum - GEM (zoey-rw/soil_microbe_GEMs): genome-scale metabolic model of an organism or community that the file does not name
File iAS473.xml in the GitHub repository zoey-rw/soil_microbe_GEMs.
Genome Scale metabolic model of M. fumariolicum strain Pic

The model has 729 reactions, 667 metabolites and 472 genes. Metabolites by compartment: cytosol 568, periplasm 56, extracellular 43.
The model file names no subsystems; reactions are grouped by the subsystem or pathway that their identifiers have in BiGG, VMH, KEGG or MetaCyc, so a group may be only a fragment of its pathway.

Subsystems (reactions, genes):
- Cofactor and Prosthetic Group Biosynthesis: 93, 65
- Cell Envelope Biosynthesis: 55, 20
- Nucleotide Salvage Pathway: 49, 28
- Reactions with no subsystem: 41, 36
- Exchange and demand reactions: 39, 0
- Transport, Outer Membrane Porin: 33, 0
- Transport: 25, 19
- Glycerophospholipid metabolism: 23, 10
- Purine and Pyrimidine Biosynthesis: 21, 23
- Alternate Carbon Metabolism: 21, 14
- Transport, Inner Membrane: 19, 5
- Inorganic Ion Transport and Metabolism: 18, 17
- Arginine and proline metabolism: 17, 18
- Glycolysis / Gluconeogenesis: 16, 16
- Tyrosine, Tryptophan, and Phenylalanine Metabolism: 15, 16
- Lipopolysaccharide Biosynthesis / Recycling: 13, 11
- Valine, leucine, and isoleucine metabolism: 12, 11
- Pentose phosphate pathway: 11, 13
- Histidine metabolism: 10, 9
- Methionine Metabolism: 9, 4
- Oxidative Phosphorylation: 8, 35
- Folate Metabolism: 7, 7
- Pyruvate metabolism: 7, 7
- Threonine and Lysine Metabolism: 7, 7
- Citric Acid Cycle: 6, 8
- Nitrogen metabolism: 6, 9
- Cysteine Metabolism: 6, 8
- Ubiquinone and other terpenoid-quinone biosynthesis: 5, 5
- Anaplerotic Reactions: 5, 6
- Glutamate metabolism: 5, 4
- Amino Acid Metabolism: 5, 5
- Glycine and Serine Metabolism: 5, 3
- Transport, Outer Membrane: 4, 1
- Membrane Lipid Metabolism: 4, 5
- Pyrimidine catabolism: 4, 2
- Cofactor and Prosthetic Group Metabolism: 4, 2
- Purine metabolism: 3, 3
- Amino acid metabolism: Lysine biosynthesis: 3, 3
- Glycine, serine and threonine metabolism: 3, 1
- Terpenoid backbone biosynthesis: 3, 4
- Fatty acid biosynthesis: 3, 2
- Alanine and Aspartate Metabolism: 3, 5
- Vitamins and Cofactor Biosynthesis: 3, 1
- Pyrimidine metabolism: 2, 2
- adenosylcobalamin biosynthesis II (aerobic): 2, 1
- Cofactor biosynthesis: Vitamin B6: 2, 2
- Glycogen and sucrose metabolism: 2, 0
- Inositol phosphate metabolism: 2, 1
- ROS Detoxification: 2, 2
- Aminosugars metabolism: 2, 0
- Methane metabolism: 2, 4
- Cofactor biosynthesis: Thiamine (B1): 2, 1
- Sulfur metabolism: 2, 2
- Murein Recycling: 2, 2
- Energy Metabolism: 2, 10
- Steroid biosynthesis: 2, 1
- TCA cycle: 2, 2
- Transport, periplasmatic: 2, 2
- Peptidoglycan biosynthesis: 2, 2
- Methylglyoxal Metabolism: 2, 2
- Amino acid metabolism: Proline and Arginine metabolism: 2, 2
- Intracellular demand: 2, 0
- Lysine biosynthesis: 1, 1
- tRNA charging: 1, 0
- Central Metabolism: 1, 2
- CoA Biosynthesis: 1, 2
- Energy Production and Conversion: 1, 1
- Glyoxylate Metabolism: 1, 3
- Nucleotides: 1, 2
- Phenylalanine, tyrosine and tryptophan biosynthesis: 1, 1
- Gluconeogenesis: 1, 3
- IMP Biosynthesis: 1, 1
- NAD/NADH phosphorylation and dephosphorylation: 1, 1
- Pyruvate Met: 1, 1
- formaldehyde assimilation I (serine pathway): 1, 0
- Carbon fixation: 1, 2
- Stilbene, coumarine and lignin biosynthesis: 1, 1
- Selenoamino acid metabolism: 1, 1
- Sterol Metabolism: 1, 1
- superpathway of ergosterol biosynthesis I: 1, 1
- Other Amino Acid Metabolism: 1, 1
- NAD Metabolism: 1, 1
- Nucleotide Metabolism: 1, 1
- Styrene degradation: 1, 1
- Pyruvate metabolism/TCA Reactions: 1, 1
- Sesquiterpenoid and triterpenoid biosynthesis: 1, 0
- Fructose and mannose metabolism: 1, 0
- Folate biosynthesis: 1, 1
- Butanoate metabolism: 1, 1
- 1 2 Propanediol Catabolism: 1, 1
- Peptidoglycan Metabolism: 1, 1
- Amino acid metabolism: Valine, Leucine and Isoleucine biosynthesis: 1, 1
- Valine, leucine and isoleucine biosynthesis: 1, 1
- Biosynthesis of steroids: 1, 1
- Nicotinate and nicotinamide metabolism: 1, 1
- Glycine, serine and threonine metabolism;Lysine biosynthesis: 1, 1
- Glutathione metabolism: 1, 1
- Calvin cycle/Pentose phosphate pathway: 1, 2
- Fatty Acid Metabolism: 1, 0
- Propanoate metabolism: 1, 6
- Valine, leucine and isoleucine degradation: 1, 4
- Porphyrin and chlorophyll metabolism: 1, 1
- Sulfite metabolism: 1, 2
- Glycerolipid metabolism: 1, 0

Biomass reaction BIOMASS_Mfumariolicum_Pic: 0.138969 L-arginine [cytosol] + 0.458322 L-glutamate [cytosol] + 0.330397 glycine [cytosol] + 0.0846699 L-histidine [cytosol] + 0.17026 L-isoleucine [cytosol] + 0.324875 L-alanine [cytosol] + 0.0156455 L-aspartate [cytosol] + 0.285301 L-leucine [cytosol] + 0.297265 L-lysine [cytosol] + 0.0837496 L-methionine [cytosol] + 0.194189 L-phenylalanine [cytosol] + 0.326715 L-proline [cytosol] + 0.222719 L-serine [cytosol] + 0.201551 L-threonine [cytosol] + 0.11412 L-tyrosine [cytosol] + 0.22732 L-valine [cytosol] + 0.0303707 L-cysteine [cytosol] + 0.109519 L-asparagine [cytosol] + 0.138049 L-glutamine [cytosol] + 0.0662634 L-tryptophan [cytosol] + 0.00920325 Copper [cytosol] + 0.0644228 Mg2+ [cytosol] + 0.00542992 Fe2+ [cytosol] + 0.000920325 Cobalt [cytosol] + 0.00920325 Calcium [cytosol] + 0.19695 Chloride [cytosol] + 0.161977 K+ [cytosol] + 0.0358927 Na+ [cytosol] + 0.000920325 Zn2+ [cytosol] + 0.00290639 molybdate [cytosol] + 0.00120356 Manganese [cytosol] + 0.00184065 GDP-alpha-D-mannose [cytosol] + 0.0239285 sucrose [cytosol] + 0.107678 Glycogen [cytosol] + 0.0487772 a nascent peptidoglycan with (L-alanyl-gamma-D-glutamyl-meso-2,6-diaminopimeloyl-D-alanyl-D-alanine) pentapeptide [cytosol] + 0.00184065 alpha-Kdo-(2->4)-alpha-Kdo-(2->6)-lipid IVA (E. coli) [cytosol] + 0.000202472 coenzyme A [cytosol] + 0.000202472 Flavin adenine dinucleotide oxidized [cytosol] + 0.000202472 FMN [cytosol] + 9.20325e-05 myo-inositol [cytosol] + 0.000205233 pyridoxal 5'-phosphate [cytosol] + 9.20325e-05 riboflavin [cytosol] + 0.000202472 S-adenosyl-L-methionine [cytosol] + 0.000205233 siroheme [cytosol] + 9.20325e-05 thiamine diphosphate [cytosol] + 0.000202472 ubiquinol(8) [periplasm] + 9.20325e-05 biotin [cytosol] + 9.20325e-05 menaquinol-8 [periplasm] + 0.000205233 5,10-methylenetetrahydrofolate mono-L-glutamate [cytosol] + 0.000205233 a tetrahydrofolate [cytosol] + 0.000202472 10-formyl-THF mono-L-glutamate [cytosol] + 0.000202472 protoheme [cytosol] + 0.000920325 NADPH [cytosol] + 0.834562 NAD+ [cytosol] + 0.00193268 dATP [cytosol] + 0.00184065 dCTP [cytosol] + 0.00184065 dGTP [cytosol] + 0.00193268 dTTP [cytosol] + 0.0422429 tetradecanoate [cytosol] + 0.124704 palmitate [cytosol] + 0.140442 stearate [cytosol] + 0.00552195 2-phospho-D-glycerate [cytosol] + 9.20325e-05 acetyl-CoA [cytosol] + 0.000920325 citrate [cytosol] + 0.000138049 D-gluconate 6-phosphate [cytosol] + 0.00184065 D-glucopyranose 6-phosphate [cytosol] + 0.000920325 beta-D-fructose 1,6-bisphosphate [cytosol] + 0.00276098 beta-D-fructofuranose 6-phosphate [cytosol] + 0.000920325 fumarate [cytosol] + 0.00276098 D-glyceraldehyde 3-phosphate [cytosol] + 0.0036813 (S)-malate [cytosol] + 0.00460163 phosphoenolpyruvate [cytosol] + 0.0266894 diphosphate [cytosol] + 0.0138049 pyruvate [cytosol] + 0.000920325 D-ribulose 5-phosphate [cytosol] + 0.00184065 succinate [cytosol] + 0.0246647 phosphatidylglycerol (dioctadecanoyl, n-C18:0) [cytosol] + 0.0219037 phosphatidylglycerol (dihexadecanoyl, n-C16:0) [cytosol] + 0.00745463 phosphatidylglycerol (ditetradecanoyl, n-C14:0) [cytosol] + 0.000837496 phosphatidylserine (dioctadecanoyl, n-C18:0) [cytosol] + 0.000743623 1,2-dipalmitoyl-phosphatidylserine [cytosol] + 0.000252169 phosphatidylserine (1,2-dimyristoyl) [cytosol] + 0.0359847 1,2-dioctadecanoyl-phosphatidyl-ethanolamine [cytosol] + 0.0319353 1,2-dipalmitoyl-phosphatidyl-ethanolamine [cytosol] + 0.0108598 1,2-dimyristoyl-phosphatidyl-ethanolamine [cytosol] + 0.0248488 cardiolipin C18:0 [cytosol] + 0.0219958 cardiolipin (tetrahexadecanoyl, n-C16:0) [cytosol] + 0.00745463 cardiolipin (tetratetradecanoyl, n-C14:0) [cytosol] + 10.906 ATP [cytosol] + 0.0432553 CTP [cytosol] + 0.0432553 GTP [cytosol] + 0.0460163 UTP [cytosol] + 0.0377333 tetrahymanol [cytosol] + 0.0073626 aminobacteriohopanetriol [cytosol] + 0.036813 squalene [cytosol] + 10.86 H2O [cytosol] => 10.6759 phosphate [cytosol] + 0.834562 NADH [cytosol] + 0.000920325 NADP+ [cytosol] + 10.0264 H+ [cytosol] + Biomass: total [cytosol] + 10.86 ADP [cytosol]